iIT341_mseed (MGXlab/DNNGIOR): Pentose phosphate pathway
Organism: Helicobacter pylori 26695
6 reactions and 5 genes.
The model file names no subsystems; reactions are grouped by the subsystem or pathway that their identifiers have in BiGG, VMH, KEGG or MetaCyc, so a group may be only a fragment of its pathway.

1. 2-dehydro-3-deoxy-phosphogluconate aldolase, EC 4.1.2.14, 4.1.2.55
   2-Dehydro-3-deoxy-D-gluconate 6-phosphate -> Glyceraldehyde 3-phosphate + Pyruvate  (cytosol)
   Genes: HP1099

2. Transketolase, EC 2.2.1.1
   D-Erythrose 4-phosphate + D-Xylulose 5-phosphate <-> D-Fructose 6-phosphate + Glyceraldehyde 3-phosphate  (cytosol)
   Genes: HP1088

3. G6PDH1, EC 1.1.1.363, 1.1.1.388
   D-Glucose 6-phosphate + NAD+ -> 6-phospho-D-glucono-1,5-lactone + H+ + NADH  (cytosol)

4. 6-phosphogluconolactonase, EC 3.1.1.31
   6-phospho-D-glucono-1,5-lactone + H2O -> 6-Phospho-D-gluconate + H+  (cytosol)
   Genes: HP1102

5. Phosphopentomutase 2 (deoxyribose), EC 5.4.2.7
   2-Deoxy-D-ribose 1-phosphate <-> 2-Deoxy-D-ribose 5-phosphate  (cytosol)
   Genes: HP1179

6. Ribose-5-phosphate isomerase, EC 5.3.1.6
   Alpha-D-Ribose 5-phosphate <-> D-Ribulose 5-phosphate  (cytosol)
   Genes: HP0574